One subsystem of AGORA2 Salmonella enterica subsp enterica serovar Typhimurium str STm2, a genome-scale metabolic model of Salmonella enterica subsp enterica serovar Typhimurium str STm2, version 2.01: 20 reactions and 30 genes.

1. 3-deoxy-D-arabino-heptulosonate 7-phosphate synthetase, EC 4.1.2.15
   D-Erythrose 4-phosphate + H2O + Phosphoenolpyruvate -> 2-Dehydro-3-deoxy-D-arabino-heptonate 7-phosphate + phosphate  (cytosol)
   Genes: unknown gene and (B572_RS25210 or B572_RS10975 or B572_RS16485) and unknown gene
   MetaNetX MNXR1486

2. 3-dehydroquinate synthase, EC 4.2.3.4
   2-Dehydro-3-deoxy-D-arabino-heptonate 7-phosphate -> 3-Dehydroquinate + phosphate  (cytosol)
   Genes: WP_000439828.1 or B572_RS02290
   MetaNetX MNXR1594

3. 3-dehydroquinate dehydratase, irreversible, EC 4.2.1.10
   3-Dehydroquinate -> 3-Dehydroshikimate + H2O  (cytosol)
   Genes: B572_RS11030
   MetaNetX MNXR55233

4. shikimate dehydrogenase, EC 1.1.1.25
   3-Dehydroshikimate + H+ + NADPH <-> NADP+ + Shikimate  (cytosol)
   Genes: B572_RS24485 or B572_RS11035 or WP_000166709.1 or B572_RS20630 or WP_000451193.1 or WP_000383490.1
   MetaNetX MNXR55917

5. shikimate:NAD+ 3-oxidoreductase
   NAD+ + Shikimate <-> 3-Dehydroshikimate + H+ + NADH  (cytosol)
   Genes: WP_000383490.1

6. shikimate kinase, EC 2.7.1.71
   ATP + Shikimate -> ADP + H+ + Shikimate 5-phosphate  (cytosol)
   Genes: 1218144.3.3582_1.peg or 1218144.3.433_3.peg
   MetaNetX MNXR4842

7. 3-phosphoshikimate 1-carboxyvinyltransferase, EC 2.5.1.19
   Phosphoenolpyruvate + Shikimate 5-phosphate <-> 5-O-(1-Carboxyvinyl)-3-phosphoshikimate + phosphate  (cytosol)
   Genes: 1218144.3.1522_6.peg
   MetaNetX MNXR4464

8. chorismate synthase, EC 4.2.3.5
   5-O-(1-Carboxyvinyl)-3-phosphoshikimate -> chorismate + phosphate  (cytosol)
   Genes: 1218144.3.2538.peg
   MetaNetX MNXR1160

9. chorismate mutase, EC 5.4.99.5
   chorismate -> Prephenate  (cytosol)
   Genes: 1218144.3.4892_10_13.peg or 1218144.3.4894_10_23.peg
   MetaNetX MNXR1159

10. L-arogenate aminotransferase
   L-Arogenate + 2-Oxoglutarate <-> L-glutamate + Prephenate  (cytosol)
   Genes: B572_RS08495 or WP_001520281.1

11. Phenylalanine Transaminase, EC 2.6.1.1, 2.6.1.42, 2.6.1.5, 2.6.1.57, 2.6.1.58, 2.6.1.9
   2-Oxoglutarate + L-phenylalanine <-> L-glutamate + keto-phenylpyruvate  (cytosol)
   Genes: 1218144.3.2216_20.peg or 1218144.3.4370_16.peg or 1218144.3.994_21.peg
   Rhea 25155; KEGG R00694; MetaNetX MNXR102631

12. L-arogenate:2-oxoglutarate aminotransferase, EC 2.6.1.57
   L-Arogenate + Oxaloacetate <-> L-aspartate + Prephenate  (cytosol)
   Genes: 1218144.3.2216_20.peg or 1218144.3.4370_16.peg or 1218144.3.994_21.peg
   MetaNetX MNXR8691

13. prephenate dehydratase, EC 4.2.1.51
   H+ + Prephenate -> CO2 + H2O + keto-phenylpyruvate  (cytosol)
   Genes: 1218144.3.4892_10_13.peg
   MetaNetX MNXR4404

14. L-quinate:NADP+ 3-oxidoreductase
   NADP+ + Quinate <-> 3-Dehydroquinate + H+ + NADPH  (cytosol)
   Genes: WP_000383490.1

15. Quinate:NAD+ 5-oxidoreductase
   NAD+ + Quinate <-> 3-Dehydroquinate + H+ + NADH  (cytosol)
   Genes: WP_000383490.1

16. 2-hydroxy-6-ketonona-2,4-dienedioic acid hydrolase, EC 3.7.1.-
   H2O + 2-Hydroxy-6-oxonona-2,4-diene-1,9-dioate -> H+ + 2-Oxopent-4-enoate + Succinate  (cytosol)
   Genes: B572_RS09205 or WP_001098914.1
   MetaNetX MNXR71753

17. 2-hydroxy-6-ketononotrienedioate hydrolase, EC 3.7.1.14
   H2O + 2-hydroxy-6-ketononatrienedioate -> Fumarate + H+ + 2-Oxopent-4-enoate  (cytosol)
   Genes: B572_RS09205 or WP_001098914.1
   MetaNetX MNXR79300

18. L-Phenylalanine Carboxy-Lyase, EC 4.1.1.28, 4.1.1.53
   H+ + L-phenylalanine -> CO2 + 2-phenylethanamine  (cytosol)
   Genes: B572_RS15595 or WP_001005548.1
   Rhea 19720; KEGG R00699; MetaNetX MNXR102650

19. Phenethylamine Oxidase, EC 1.4.3.21, 1.4.3.4, 1.4.3.6
   H2O + O2 + 2-phenylethanamine -> Hydrogen peroxide + Ammonium + phenylacetaldehyde  (cytosol)
   Genes: WP_001094307.1
   Rhea 25268; KEGG R02613; MetaNetX MNXR102461

20. L-Phenylalanine ammonia-lyase
   L-phenylalanine <-> trans-Cinnamate + Ammonium  (cytosol)
   Genes: WP_001095227.1 or B572_RS16315

Genes: 1218144.3.4892_10_13.peg, 1218144.3.4894_10_23.peg, 1218144.3.2538.peg, B572_RS25210, B572_RS10975, B572_RS16485, WP_000439828.1, B572_RS02290, B572_RS11030, B572_RS09205, WP_001098914.1, B572_RS08495, WP_001520281.1, 1218144.3.2216_20.peg, 1218144.3.4370_16.peg, 1218144.3.994_21.peg, WP_001094307.1, B572_RS15595, WP_001005548.1, 1218144.3.1522_6.peg, WP_001095227.1, B572_RS16315, WP_000383490.1, B572_RS24485, B572_RS11035, WP_000166709.1, B572_RS20630, WP_000451193.1, 1218144.3.3582_1.peg, 1218144.3.433_3.peg

Subsystem: Phenylalanine metabolism